filtered-Reactions.tbl (DriesClose/Validation-PaRMMoSaHN): erythritol biosynthesis I
Organism: an organism or community that the file does not name
4 reactions and 3 genes.

- NADP + Ethanol <=> H+ + NADPH + Acetaldehyde in the cytosol. Ethanol:NADP+ oxidoreductase (EC 1.1.1.2), encoded by BCPNCO_16855 or BCPNCO_16860 or BCPNCO_17335.
- NADP + Glycerol <=> H+ + NADPH + D-Glyceraldehyde in the cytosol. Glycerol:NADP+ oxidoreductase (EC 1.1.1.2), encoded by BCPNCO_16855 or BCPNCO_16860 or BCPNCO_17335.
- NADP + Tryptophol <=> H+ + NADPH + Indoleacetaldehyde in the cytosol. indole-3-ethanol:NADP+ oxidoreductase (EC 1.1.1.2), encoded by BCPNCO_16855 or BCPNCO_16860 or BCPNCO_17335.
- NADP + 6-Hydroxyhexanoate <=> H+ + NADPH + 6-Oxohexanoate in the cytosol. 6-Hydroxyhexanoate:NADP+ oxidoreductase (EC 1.1.1.2), encoded by BCPNCO_16855 or BCPNCO_16860 or BCPNCO_17335.

Genes: BCPNCO_16855, BCPNCO_16860, BCPNCO_17335